One subsystem of AGORA2 Salmonella enterica subsp enterica serovar Enteritidis str 18569, a genome-scale metabolic model of Salmonella enterica subsp enterica serovar Enteritidis str 18569, version 2.01: 5 reactions and 7 genes.

1. Dimethylallyltranstransferase, EC 2.5.1.1
   Dimethylallyl diphosphate + Isopentenyl diphosphate → Geranyl diphosphate + Diphosphate  (cytosol)
   Genes: (WP_001047354.1 or SEE18569_RS02660) and unknown gene and (WP_000348077.1 or SEE18569_RS16910) and unknown gene

2. Geranyltranstransferase, EC 2.5.1.10
   Geranyl diphosphate + Isopentenyl diphosphate → Farnesyl diphosphate + Diphosphate  (cytosol)
   Genes: ((SEE18569_RS02660 or WP_001047354.1) and unknown gene and (SEE18569_RS16910 or WP_000348077.1) and unknown gene) or (SEE18569_RS16910 or WP_000348077.1)

3. Farnesyltranstransferase, EC 2.5.1.29
   Farnesyl diphosphate + Isopentenyl diphosphate → 2-trans,6-trans,10-trans-geranylgeranyl diphosphate(3-) + Diphosphate  (cytosol)
   Genes: WP_001047354.1 or SEE18569_RS02660

4. Farnesyltranstransferase (Trans, Trans, Cis-Geranylgeranyl Diphosphate-Generating), EC 2.5.1.-
   Farnesyl diphosphate + Isopentenyl diphosphate → Diphosphate + trans,trans,cis-Geranylgeranyl diphosphate  (cytosol)
   Genes: SEE18569_RS17845

5. Squalene epoxidase (nad[c])
   H+ + NADH + O2 + squalene → (S)-2,3-epoxysqualene + H2O + NAD+  (cytosol)
   Genes: WP_000826825.1 or WP_000122629.1

Subsystem: Cholesterol metabolism